A KEGG organism pathway
Organism: Helicobacter pylori Puno120 (Prokaryotes > Bacteria > Campylobacterota > Helicobacter)
Projected from a reference pathway through KEGG orthologs, so not all of it need apply to this organism.

## Reactions
Phenylpyruvate <=> L-Phenylalanine. L-Phenylalanine + 2-Oxoglutarate <=> Phenylpyruvate + L-Glutamate (R00694, EC 2.6.1.1). Catalysed by aspartate aminotransferase: HPPN120_03350.
D-Phenylalanine => Phenylpyruvate. D-Phenylalanine + H2O + Quinone <=> Phenylpyruvate + Ammonia + Hydroquinone (R01374, EC 1.4.5.1). Catalysed by D-amino-acid dehydrogenase: HPPN120_04645.
2-Phenylacetamide => Phenylacetic acid. 2-Phenylacetamide + H2O <=> Phenylacetic acid + Ammonia (R02540, EC 3.5.1.4). Catalysed by amidase: amiE (HPPN120_01495).

This pathway is Phenylalanine metabolism - Helicobacter pylori Puno120.
KEGG pathway hep00360
Class: Metabolism > Amino acid metabolism
